CoA synthesis in Staphylococcus aureus M1563
Subsystem of AGORA2 Staphylococcus aureus M1563, a genome-scale metabolic model of Staphylococcus aureus M1563, version 2.01. It holds 11 reactions and 10 genes.

1. acyl-carrier protein synthase, EC 2.7.8.7
   apoprotein + CoA → acyl carrier protein + H+ + adenosine 3,5-bismonophosphate(4-)  (cytosol)
   Genes: UEO_RS14830
   MetaNetX MNXR81542

2. 3-methyl-2-oxobutanoate hydroxymethyltransferase, EC 2.1.2.11
   3-methyl-2-oxobutanoate + H2O + 5,10-Methylenetetrahydrofolate → 2-Dehydropantoate + 5,6,7,8-Tetrahydrofolate  (cytosol)
   Genes: 1158504.3.9.peg
   MetaNetX MNXR3626

3. 2-dehydropantoate 2-reductase, EC 1.1.1.169
   2-Dehydropantoate + H+ + NADPH → NADP+ + (R)-Pantoate  (cytosol)
   Genes: 1158504.3.10.peg or 1158504.3.2512.peg

4. pantothenate synthase, EC 6.3.2.1
   beta-alanine + ATP + (R)-Pantoate → AMP + H+ + (R)-Pantothenate + Diphosphate  (cytosol)
   Genes: 1158504.3.8.peg
   MetaNetX MNXR4088

5. Pantothenate Kinase, EC 2.7.1.33
   ATP + (R)-Pantothenate → D-4-Phosphopantothenate + ADP + H+  (cytosol)
   Genes: 1158504.3.2202_8.peg
   Rhea 16376; KEGG R03018; MetaNetX MNXR103050

6. Phosphopantothenate-Cysteine Ligase, EC 6.3.2.-, 6.3.2.5
   D-4-Phosphopantothenate + ATP + L-cysteine → N-((R)-4-Phosphopantothenoyl)-L-cysteine + AMP + H+ + Diphosphate  (cytosol)
   Genes: UEO_RS10515
   Rhea 25159; KEGG R04230; MetaNetX MNXR103120

7. Phosphopantothenoylcysteine Decarboxylase, EC 4.1.1.36
   N-((R)-4-Phosphopantothenoyl)-L-cysteine + H+ → CO2 + Pantetheine 4-phosphate  (cytosol)
   Genes: 1158504.3.1297.peg
   Rhea 16796; KEGG R03269; MetaNetX MNXR103098

8. Phosphopantetheine Adenylyltransferase (Ec 2.7.7.3)
   ATP + H+ + Pantetheine 4-phosphate → Dephospho-CoA + Diphosphate  (cytosol)
   Genes: 1158504.3.1206_15.peg
   MetaNetX MNXR4514

9. Dephospho Coenzyme A Kinase, EC 2.7.1.24
   ATP + Dephospho-CoA → ADP + CoA + H+  (cytosol)
   Genes: 1158504.3.1774_12.peg
   Rhea 18248; KEGG R00130; MetaNetX MNXR97762

10. ATP:Pantothenate 4-Phosphotransferase, EC 2.7.1.33
   ATP + pantetheine ⇌ ADP + H+ + Pantetheine 4-phosphate  (cytosol)
   Genes: 1158504.3.2202_8.peg
   MetaNetX MNXR5843

11. (R)-4-Phosphopantothenate:L-Cysteine Ligase Ec:6.3.2.5
   D-4-Phosphopantothenate + CTP + L-cysteine → N-((R)-4-Phosphopantothenoyl)-L-cysteine + CMP + H+ + Diphosphate  (cytosol)
   Genes: 1158504.3.1297.peg
   MetaNetX MNXR4400